One subsystem of SRR9222274.asm1 (Gibbons-Lab/2021_microbiome_course_data), a genome-scale metabolic model of an organism or community that the file does not name: 88 reactions and 63 genes.
The model file names no subsystems; reactions are grouped by the subsystem or pathway that their identifiers have in BiGG, VMH, KEGG or MetaCyc, so a group may be only a fragment of its pathway.

1. 5'-deoxyadenosine nuclosidase
   5'-Deoxyadenosine + H2O → 5'-deoxyribose + Adenine  (cytosol)
   Genes: k141_224_35

2. Adenosyl cobinamide kinase, EC 2.7.1.156
   Adenosyl cobinamide + ATP → Adenosyl cobinamide phosphate + ADP + H+  (cytosol)
   Genes: k141_239_108 or k141_239_110

3. 4-amino-2-methyl-5-phosphomethylpyrimidine synthetase
   5-amino-1-(5-phospho-D-ribosyl)imidazole + H2O + NAD+ → 4-Amino-2-methyl-5-phosphomethylpyrimidine + 2 Formate + 3 H+ + NADH  (cytosol)
   Genes: k141_101_101

4. Phosphomethylpyrimidine kinase, EC 2.7.4.7
   4-Amino-2-methyl-5-phosphomethylpyrimidine + ATP → 2-Methyl-4-amino-5-hydroxymethylpyrimidine diphosphate + ADP  (cytosol)
   Genes: k141_101_43 or k141_156_102

5. 2-Methyl-4-amino-5-hydroxymethylpyrimidine diphosphatase
   2-Methyl-4-amino-5-hydroxymethylpyrimidine diphosphate + H2O → 4-Amino-2-methyl-5-phosphomethylpyrimidine + H+ + Phosphate  (cytosol)
   Genes: k141_123_42

6. Thiamine-phosphate diphosphorylase, EC 2.5.1.3
   2-Methyl-4-amino-5-hydroxymethylpyrimidine diphosphate + 4-Methyl-5-(2-phosphoethyl)-thiazole + H+ → Diphosphate + Thiamin monophosphate  (cytosol)
   Genes: k141_101_100 or k141_101_99 or k141_156_102

7. Thiamine-phosphate kinase, EC 2.7.4.16
   ATP + Thiamin monophosphate → ADP + Thiamine diphosphate  (cytosol)
   Genes: k141_180_28 or k141_239_25

8. Thiamin pyrophosphatase, EC 3.6.1.-, 3.6.1.15
   H2O + Thiamine diphosphate → H+ + Phosphate + Thiamin monophosphate  (cytosol)
   Genes: k141_180_44

9. 3,4-Dihydroxy-2-butanone-4-phosphate synthase, EC 4.1.99.12
   D-Ribulose 5-phosphate → 3,4-dihydroxy-2-butanone 4-phosphate + Formate  (cytosol)
   Genes: k141_168_9

10. Riboflavin synthase, EC 2.5.1.78, 2.5.1.9
   4-(1-D-Ribitylamino)-5-aminouracil + 3,4-dihydroxy-2-butanone 4-phosphate → 6,7-Dimethyl-8-(1-D-ribityl)lumazine + 2 H2O + Phosphate  (cytosol)
   Genes: k141_168_10 or k141_168_8 or (k141_168_10 and k141_168_8)

11. Riboflavin synthase, EC 2.5.1.9
   2 6,7-Dimethyl-8-(1-D-ribityl)lumazine → 4-(1-D-Ribitylamino)-5-aminouracil + Riboflavin C17H20N4O6  (cytosol)
   Genes: k141_168_10 or k141_168_8 or (k141_168_10 and k141_168_8)

12. Riboflavin kinase, EC 2.7.1.26
   ATP + Riboflavin C17H20N4O6 → ADP + FMN C17H19N4O9P + H+  (cytosol)
   Genes: k141_46_40

13. FMN adenylyltransferase, EC 2.7.7.2
   ATP + FMN C17H19N4O9P + H+ → FAD + Diphosphate  (cytosol)
   Genes: k141_46_40

14. FMN reductase, EC 1.5.1.-, 1.5.1.38, 1.5.1.39
   FMN C17H19N4O9P + H+ + NADPH → Reduced FMN + NADP+  (cytosol)
   Genes: k141_156_13 or k141_156_8

15. Erythrose 4-phosphate dehydrogenase, EC 1.2.1.72
   D-Erythrose 4-phosphate + H2O + NAD+ ⇌ 4-Phospho-D-erythronate + 2 H+ + NADH  (cytosol)
   Genes: k141_46_11

16. Erythronate 4-phosphate (4per) dehydrogenase, EC 1.1.1.290
   4-Phospho-D-erythronate + NAD+ ⇌ H+ + NADH + 2-Oxo-3-hydroxy-4-phosphobutanoate  (cytosol)
   Genes: k141_117_84 or k141_195_34

17. O-Phospho-4-hydroxy-L-threonine:2-oxoglutarate aminotransferase, EC 2.6.1.52
   L-Glutamate + 2-Oxo-3-hydroxy-4-phosphobutanoate ⇌ 2-Oxoglutarate + O-Phospho-4-hydroxy-L-threonine  (cytosol)
   Genes: k141_117_83

18. 4-Hydroxy-L-threonine synthase, EC 4.2.3.1
   H2O + O-Phospho-4-hydroxy-L-threonine → 4-Hydroxy-L-threonine + Phosphate  (cytosol)
   Genes: k141_1_44

19. Pyridoxine 5'-phosphate synthase
   1-deoxy-D-xylulose 5-phosphate + NAD+ + O-Phospho-4-hydroxy-L-threonine → CO2 + 2 H2O + H+ + NADH + Pyridoxine 5'-phosphate + Phosphate  (cytosol)
   Genes: k141_224_8

20. Pyridoxine 5'-phosphate oxidase (anaerboic
   NAD+ + Pyridoxine 5'-phosphate → H+ + NADH + Pyridoxal 5'-phosphate  (cytosol)

21. D-alanine transaminase
   D-Alanine + Pyridoxal 5'-phosphate → Pyridoxamine 5'-phosphate + Pyruvate  (cytosol)
   Genes: k141_156_74

22. Hypothetical enyme, EC 3.1.3.74
   H2O + Pyridoxamine 5'-phosphate → Phosphate + Pyridoxamine  (cytosol)

23. Pyridoxamine kinase, EC 2.7.1.35
   ATP + Pyridoxamine → ADP + H+ + Pyridoxamine 5'-phosphate  (cytosol)
   Genes: k141_101_43

24. 1-deoxy-D-xylulose 5-phosphate synthase, EC 2.2.1.7
   Glyceraldehyde 3-phosphate + H+ + Pyruvate → CO2 + 1-deoxy-D-xylulose 5-phosphate  (cytosol)
   Genes: k141_1_124

25. 1-deoxy-D-xylulose reductoisomerase, EC 1.1.1.267
   1-deoxy-D-xylulose 5-phosphate + H+ + NADPH → 2-C-methyl-D-erythritol 4-phosphate + NADP+  (cytosol)
   Genes: k141_69_28

26. 2-C-methyl-D-erythritol 4-phosphate cytidylyltransferase, EC 2.7.7.60
   2-C-methyl-D-erythritol 4-phosphate + CTP + H+ → 4-(cytidine 5'-diphospho)-2-C-methyl-D-erythritol + Diphosphate  (cytosol)
   Genes: k141_156_35 or k141_239_162

27. 4-(cytidine 5'-diphospho)-2-C-methyl-D-erythritol kinase, EC 2.7.1.148
   4-(cytidine 5'-diphospho)-2-C-methyl-D-erythritol + ATP → 2-phospho-4-(cytidine 5'-diphospho)-2-C-methyl-D-erythritol + ADP + H+  (cytosol)
   Genes: k141_180_63

28. 2-C-methyl-D-erythritol 2,4-cyclodiphosphate synthase, EC 4.6.1.12
   2-phospho-4-(cytidine 5'-diphospho)-2-C-methyl-D-erythritol → 2-C-methyl-D-erythritol 2,4-cyclodiphosphate + CMP  (cytosol)
   Genes: k141_156_35

29. 2C-methyl-D-erythritol 2,4 cyclodiphosphate dehydratase
   2-C-methyl-D-erythritol 2,4-cyclodiphosphate + NADH → 1-hydroxy-2-methyl-2-(E)-butenyl 4-diphosphate + H2O + NAD+  (cytosol)
   Genes: k141_69_30

30. 1-hydroxy-2-methyl-2-(E)-butenyl 4-diphosphate reductase (dmpp), EC 1.17.1.2
   1-hydroxy-2-methyl-2-(E)-butenyl 4-diphosphate + H+ + NADH → Dimethylallyl diphosphate + H2O + NAD+  (cytosol)
   Genes: k141_117_61

31. Dimethylallyltranstransferase, EC 2.5.1.1
   Dimethylallyl diphosphate + Isopentenyl diphosphate → Geranyl diphosphate + Diphosphate  (cytosol)
   Genes: k141_1_126

32. Geranyltranstransferase, EC 2.5.1.10
   Geranyl diphosphate + Isopentenyl diphosphate → Farnesyl diphosphate + Diphosphate  (cytosol)
   Genes: k141_1_126 or k141_69_26

33. Undecaprenyl diphosphate synthase, EC 2.5.1.31
   Farnesyl diphosphate + 8 Isopentenyl diphosphate + H+ → 8 Diphosphate + Undecaprenyl diphosphate  (cytosol)
   Genes: k141_69_26

34. 1-hydroxy-2-methyl-2-(E)-butenyl 4-diphosphate reductase (ipdp), EC 1.17.1.2
   1-hydroxy-2-methyl-2-(E)-butenyl 4-diphosphate + H+ + NADH → H2O + Isopentenyl diphosphate + NAD+  (cytosol)
   Genes: k141_117_61

35. Thiazole phosphate synthesis
   ATP + L-Cysteine + 1-deoxy-D-xylulose 5-phosphate + L-Tyrosine → 4-Hydroxy-benzyl alcohol + 4-Methyl-5-(2-phosphoethyl)-thiazole + L-Alanine + AMP + CO2 + H2O + H+ + Diphosphate  (cytosol)
   Genes: k141_180_28 or k141_83_62 or (k141_180_28 and k141_83_62)

36. Alanine transaminase
   L-Alanine + Pyridoxal 5'-phosphate → Pyridoxamine 5'-phosphate + Pyruvate  (cytosol)
   Genes: k141_156_74

37. Pyridoxal 5-phosphate phosphatase, EC 3.1.3.74
   H2O + Pyridoxal 5'-phosphate → Phosphate + Pyridoxal  (cytosol)
   Genes: k141_123_42

38. Pyridoxine 5-phosphate phosphatase, EC 3.1.3.74
   H2O + Pyridoxine 5'-phosphate → Phosphate + Pyridoxine  (cytosol)
   Genes: k141_123_42

39. Pyridoxine kinase, EC 2.7.1.35
   ATP + Pyridoxine → ADP + H+ + Pyridoxine 5'-phosphate  (cytosol)
   Genes: k141_101_43

40. GDP diphosphokinase, EC 2.7.6.5
   ATP + GDP → AMP + H+ + Guanosine 3',5'-bis(diphosphate)  (cytosol)
   Genes: k141_156_41

41. Guanosine-3',5'-bis(diphosphate) 3'-diphosphatase, EC 3.1.7.2
   H2O + Guanosine 3',5'-bis(diphosphate) → GDP + Diphosphate  (cytosol)
   Genes: k141_156_41 or k141_156_47

42. Glutathione oxidoreductase, EC 1.8.1.7
   Oxidized glutathione + H+ + NADPH ⇌ 2 Reduced glutathione + NADP+  (cytosol)
   Genes: k141_152_26

43. Glutathione hydralase (periplasmic), EC 3.4.19.13
   Reduced glutathione + H2O → Cys Gly + L-Glutamate  (periplasm)

44. GTP cyclohydrolase I, EC 3.5.4.16
   GTP + H2O → 2-Amino-4-hydroxy-6-(erythro-1,2,3-trihydroxypropyl)dihydropteridine triphosphate + Formate + H+  (cytosol)

45. Dihydroneopterin triphosphate pyrophosphatase, EC 3.6.1.67
   2-Amino-4-hydroxy-6-(erythro-1,2,3-trihydroxypropyl)dihydropteridine triphosphate + H2O → Dihydroneopterin monophosphate + H+ + Diphosphate  (cytosol)
   Genes: k141_129_64 or k141_239_45 or k141_79_1

46. Dihydroneopterin monophosphate dephosphorylase, EC 3.6.1.-
   Dihydroneopterin monophosphate + H2O → Dihydroneopterin + Phosphate  (cytosol)
   Genes: k141_239_45 or k141_79_1

47. GTP cyclohydrolase II (25drapp), EC 3.5.4.25
   GTP + 3 H2O → 2,5-Diamino-6-(ribosylamino)-4-(3H)-pyrimidinone 5'-phosphate + Formate + 2 H+ + Diphosphate  (cytosol)
   Genes: k141_168_9

48. Diaminohydroxyphosphoribosylaminopryrimidine deaminase (25drapp), EC 3.5.4.26
   2,5-Diamino-6-(ribosylamino)-4-(3H)-pyrimidinone 5'-phosphate + H2O + H+ → 5-Amino-6-(5'-phosphoribosylamino)uracil + Ammonium  (cytosol)
   Genes: k141_168_11

49. 5-amino-6-(5-phosphoribosylamino)uracil reductase, EC 1.1.1.193
   5-Amino-6-(5'-phosphoribosylamino)uracil + H+ + NADPH → 5-Amino-6-(5'-phosphoribitylamino)uracil + NADP+  (cytosol)
   Genes: k141_168_11

50. Pyrimidine phosphatase, EC 3.1.3.-, 3.1.3.104
   5-Amino-6-(5'-phosphoribitylamino)uracil + H2O → 4-(1-D-Ribitylamino)-5-aminouracil + Phosphate  (cytosol)
   Genes: k141_168_10 and k141_168_8

51. GTP diphosphokinase, EC 2.7.6.5
   ATP + GTP → AMP + Guanosine 3'-diphosphate 5'-triphosphate + H+  (cytosol)
   Genes: k141_156_41

52. Guanosine 3'-diphosphate 5'-triphosphate 3'-diphosphatase, EC 3.1.7.2
   Guanosine 3'-diphosphate 5'-triphosphate + H2O → GTP + Diphosphate  (cytosol)
   Genes: k141_156_41 or k141_156_47

53. Hydroxyethylthiazole kinase, EC 2.7.1.50
   4-Methyl-5-(2-hydroxyethyl)-thiazole + ATP → 4-Methyl-5-(2-phosphoethyl)-thiazole + ADP + H+  (cytosol)
   Genes: k141_101_99

54. Hydroxymethylpyrimidine kinase (ATP), EC 2.7.1.49
   4-Amino-5-hydroxymethyl-2-methylpyrimidine + ATP → 4-Amino-2-methyl-5-phosphomethylpyrimidine + ADP + H+  (cytosol)
   Genes: k141_156_102

55. Isochorismate synthase, EC 5.4.4.2
   Chorismate ⇌ Isochorismate  (cytosol)

56. Isochorismatase, EC 3.3.2.1
   H2O + Isochorismate → 2,3-Dihydro-2,3-dihydroxybenzoate + Pyruvate  (cytosol)
   Genes: k141_182_5

57. 2,3-dihydro-2,3-dihydroxybenzoate dehydrogenase, EC 1.3.1.28
   2,3-Dihydro-2,3-dihydroxybenzoate + NAD+ ⇌ 2,3-Dihydroxybenzoate + H+ + NADH  (cytosol)
   Genes: k141_123_38 or k141_131_40

58. L threonine kinase, EC 2.7.1.177
   ATP + L-Threonine → ADP + H+ + L-Threonine O-3-phosphate  (cytosol)
   Genes: k141_1_144

59. L threonine phosphate decarboxylase, EC 4.1.1.81
   H+ + L-Threonine O-3-phosphate → D-1-Aminopropan-2-ol O-phosphate + CO2  (cytosol)
   Genes: k141_239_113

60. 3-methyl-2-oxobutanoate hydroxymethyltransferase, EC 2.1.2.11
   3-Methyl-2-oxobutanoate + H2O + 5,10-Methylenetetrahydrofolate → 2-Dehydropantoate + 5,6,7,8-Tetrahydrofolate  (cytosol)

61. 2-dehydropantoate 2-reductase, EC 1.1.1.169
   2-Dehydropantoate + H+ + NADPH → NADP+ + (R)-Pantoate  (cytosol)
   Genes: k141_203_26

62. Pantothenate synthase, EC 6.3.2.1
   Beta-Alanine + ATP + (R)-Pantoate → AMP + H+ + (R)-Pantothenate + Diphosphate  (cytosol)
   Genes: k141_117_63

63. Pantothenate kinase, EC 2.7.1.33
   ATP + (R)-Pantothenate → D-4'-Phosphopantothenate + ADP + H+  (cytosol)
   Genes: k141_200_6

64. Phosphopantothenate-cysteine ligase, EC 6.3.2.5
   D-4'-Phosphopantothenate + CTP + L-Cysteine → N-((R)-4-Phosphopantothenoyl)-L-cysteine + CMP + H+ + Diphosphate  (cytosol)
   Genes: k141_20_46

65. Phosphopantothenoylcysteine decarboxylase, EC 4.1.1.36
   N-((R)-4-Phosphopantothenoyl)-L-cysteine + H+ → CO2 + Pantetheine 4'-phosphate  (cytosol)
   Genes: k141_20_46

66. Pantetheine-phosphate adenylyltransferase, EC 2.7.7.3
   ATP + H+ + Pantetheine 4'-phosphate → Dephospho-CoA + Diphosphate  (cytosol)
   Genes: k141_239_66

67. Dephospho-CoA kinase, EC 2.7.1.24
   ATP + Dephospho-CoA → ADP + CoA + H+  (cytosol)

68. Dihydrofolate reductase, EC 1.5.1.3
   7,8-Dihydrofolate + H+ + NADPH ⇌ NADP+ + 5,6,7,8-Tetrahydrofolate  (cytosol)
   Genes: k141_132_13

69. NAD diphosphatase, EC 3.6.1.22, 3.6.1.9
   H2O + NAD+ → AMP + 2 H+ + NMN  (cytosol)
   Genes: k141_1_140

70. Nicotinamide-nucleotide adenylyltransferase, EC 2.7.7.1, 2.7.7.18
   ATP + H+ + NMN → NAD+ + Diphosphate  (cytosol)
   Genes: k141_180_42

71. Nicotinamide-nucleotide amidase, EC 3.5.1.42
   H2O + NMN → Ammonium + Nicotinate D-ribonucleotide  (cytosol)
   Genes: k141_180_27

72. NAD kinase, EC 2.7.1.23
   ATP + NAD+ → ADP + H+ + NADP+  (cytosol)
   Genes: k141_1_122

73. NAD synthase (nh3), EC 6.3.1.5, 6.3.5.1
   ATP + Deamino-NAD+ + Ammonium → AMP + H+ + NAD+ + Diphosphate  (cytosol)
   Genes: k141_179_28

74. Nicotinic acid mononucleotide pyrophosphorylase, EC 6.3.4.21
   ATP + H2O + Nicotinate + 5-Phospho-alpha-D-ribose 1-diphosphate → ADP + Nicotinate D-ribonucleotide + Phosphate + Diphosphate  (cytosol)
   Genes: k141_156_106

75. Thiamine kinase, EC 2.7.1.89
   ATP + Thiamin → ADP + H+ + Thiamin monophosphate  (cytosol)
   Genes: k141_239_25

76. 4-aminobenzoate synthase, EC 4.1.3.38
   4-amino-4-deoxychorismate → 4-Aminobenzoate + H+ + Pyruvate  (cytosol)

77. L-aspartate oxidase
   L-Aspartate + Menaquinone 8 → H+ + Iminoaspartate + Menaquinol 8  (cytosol)

78. Quinolinate synthase, EC 2.5.1.72
   Dihydroxyacetone phosphate + Iminoaspartate → 2 H2O + Phosphate + Quinolinate  (cytosol)

79. Nicotinate-nucleotide diphosphorylase (carboxylating), EC 2.4.2.19
   2 H+ + 5-Phospho-alpha-D-ribose 1-diphosphate + Quinolinate → CO2 + Nicotinate D-ribonucleotide + Diphosphate  (cytosol)

80. L-aspartate oxidase, EC 1.5.99
   L-Aspartate + Fumarate → H+ + Iminoaspartate + Succinate  (cytosol)

81. O-succinylbenzoate-CoA synthase, EC 4.2.1.113
   2-Succinyl-6-hydroxy-2,4-cyclohexadiene-1-carboxylate → H2O + O-Succinylbenzoate  (cytosol)

82. O-succinylbenzoate-CoA ligase, EC 6.2.1.26
   ATP + CoA + O-Succinylbenzoate → AMP + Diphosphate + O-Succinylbenzoyl-CoA  (cytosol)

83. Naphthoate synthase, EC 4.1.3.36
   O-Succinylbenzoyl-CoA → CoA + 1,4-Dihydroxy-2-naphthoate  (cytosol)
   Genes: k141_239_64

84. 1,4-dihydroxy-2-naphthoate octaprenyltransferase, EC 2.5.1.74
   1,4-Dihydroxy-2-naphthoate + H+ + All-trans-Octaprenyl diphosphate → 2-Demethylmenaquinol 8 + CO2 + Diphosphate  (cytosol)

85. Dihydrofolate synthase, EC 6.3.2.12, 6.3.2.17
   ATP + Dihydropteroate + L-Glutamate → ADP + 7,8-Dihydrofolate + H+ + Phosphate  (cytosol)
   Genes: k141_83_5

86. Glutamyl-tRNA reductase, EC 1.2.1.70
   L-Glutamyl-tRNA(Glu) + H+ + NADPH → L-Glutamate 1-semialdehyde + NADP+ + TRNA (Glu)  (cytosol)

87. GSEALD
   L-Glutamate 1-semialdehyde + H2O + NADP+ → L-Glutamate + 2 H+ + NADPH  (cytosol)

88. Glutamyl-tRNA synthetase, EC 6.1.1.17, 6.1.1.24
   ATP + L-Glutamate + TRNA (Glu) → AMP + L-Glutamyl-tRNA(Glu) + Diphosphate  (cytosol)
   Genes: k141_177_68 or k141_18_5

Genes: k141_123_42, k141_1_44, k141_224_35, k141_239_108, k141_239_110, k141_156_74, k141_101_101, k141_168_11, k141_180_63, k141_168_9, k141_123_38, k141_131_40, k141_132_13, k141_83_5, k141_1_126, k141_117_61, k141_239_45, k141_79_1, k141_129_64, k141_203_26, k141_69_28, k141_1_124, k141_46_11, k141_46_40, k141_156_13, k141_156_8, k141_156_41, k141_156_47, k141_177_68, k141_18_5, k141_69_26, k141_152_26, k141_101_99, k141_156_102, k141_182_5, k141_1_144, k141_69_30, k141_156_35, k141_239_162, k141_1_140, k141_1_122, k141_179_28, k141_156_106, k141_180_42, k141_180_27, k141_239_64, k141_117_83, k141_117_63, k141_224_8, k141_117_84, k141_195_34, k141_168_10, k141_168_8, k141_101_43, k141_200_6, k141_20_46, k141_239_66, k141_180_44, k141_239_113, k141_180_28, k141_83_62, k141_239_25, k141_101_100

Subsystem: Cofactor and Prosthetic Group Biosynthesis